Model Exported from COBRA Toolbox (hongzhonglu/yeast_GEM_multi_omics_analysis): Cysteine and methionine metabolism
Organism: Saccharomyces cerevisiae S288C
20 reactions and 21 genes.

reaction | equation | compartment | EC | gene rule | PMID
5'-methylthioadenosine phosphorylase | 5'-S-methyl-5'-thioadenosine + phosphate => adenine + S-methyl-5-thio-alpha-D-ribose 1-phosphate | cytoplasm | - | MEU1 | -
5-methylthioribose-1-phosphate isomerase | S-methyl-5-thio-alpha-D-ribose 1-phosphate <=> S-methyl-5-thio-D-ribulose 1-phosphate | cytoplasm | - | MRI1 | -
5-methylthio-5-deoxy-D-ribulose 1-phosphate dehydratase | S-methyl-5-thio-D-ribulose 1-phosphate => 5-(methylsulfanyl)-2,3-dioxopentyl phosphate + H2O | cytoplasm | - | MDE1 | -
2,3-diketo-5-methylthio-1-phosphopentane degradation reaction | 5-(methylsulfanyl)-2,3-dioxopentyl phosphate + 3 H2O => 4-methylthio-2-oxobutanoate + formate + 6 H+ + phosphate | cytoplasm | - | UTR4 and ADI1 | -
2-keto-4-methylthiobutyrate transamination | 4-methylthio-2-oxobutanoate + L-glutamate => 2-oxoglutarate + L-methionine | cytoplasm | - | BAT1 or BAT2 or ARO8 or ARO9 | -
2-aminobutanoate:2-oxoglutarate aminotransferase | 2-oxobutanoate + L-glutamate <=> 2-oxoglutarate + 2-aminobutanoate | cytoplasm | - | - | -
methionine adenosyltransferase | ATP + H2O + L-methionine => diphosphate + phosphate + S-adenosyl-L-methionine | cytoplasm | - | SAM2 or SAM1 | -
N-Acyl-Aliphatic-L-Amino Acid Amidohydrolase | H2O + N(alpha)-acetyl-L-methionine <=> acetate + L-methionine | cytoplasm | - | - | -
adenosylhomocysteinase | H2O + S-adenosyl-L-homocysteine => adenosine + L-homocysteine | cytoplasm | - | SAH1 | -
methionine synthase | 5-methyltetrahydrofolate + L-homocysteine => L-methionine + THF | cytoplasm | - | MET6 | -
cysteine synthase | hydrogen sulfide + O-acetyl-L-serine => acetate + L-cysteine | cytoplasm | - | MET17 | -
O-succinylhomoserine lyase (L-cysteine) | L-cysteine + O-succinyl-L-homoserine <=> H+ + L-cystathionine + succinate | cytoplasm | - | HSU1 or YML082W or CYS3 | -
cystathionine g-lyase | H2O + L-cystathionine => 2-oxobutanoate + ammonium + L-cysteine | cytoplasm | - | CYS3 | -
Amino-Acid N-Acetyltransferase | CoA + H+ + N-acetyl-L-cysteine <=> acetyl-CoA + L-cysteine | cytoplasm | - | - | -
homoserine O-trans-acetylase | acetyl-CoA + L-homoserine => CoA + O-acetyl-L-homoserine | cytoplasm | - | MET2 | -
O-acetylhomoserine (thiol)-lyase | hydrogen sulfide + O-acetyl-L-homoserine => acetate + L-homocysteine | cytoplasm | - | MET17 | -
O3-acetyl-L-serine:hydrogen-sulfide 2-amino-2-carboxyethyltransferase; O3-acetyl-L-serine acetate-lyase (adding hydrogen sulfide) | O-acetyl-L-serine + hydrogen sulfide <=> acetate + L-cysteine | cytoplasm | - | MCY1 | -
Iron sulfur cluster assembly protein 2, mitochondrial (Iron sulfur cluster scaffold protein 2) | S-sulfanyl-[L-cysteine desulfurase] + [disordered-form [Fe-S] cluster scaffold protein] => S-sulfanyl-[cysteine desulfurase]-[disordered-form scaffold protein] complex | cytoplasm | - | ISU2 or ISU1 | -
3-Sulfino-L-alanine 4-carboxy-lyase | H2O + 3-sulfino-L-alanine => H+ + L-alanine + sulphite | cytoplasm | - | - | -
L-cysteate bisulfite-lyase (deaminating) | H2O + L-cysteate => ammonium + H+ + pyruvate + sulphite | cytoplasm | - | - | -